Streptomycin biosynthesis in Erysipelothrix rhusiopathiae (strain Fujisawa)
Subsystem of Path2Models BMID000000140695, a genome-scale metabolic model of Erysipelothrix rhusiopathiae (strain Fujisawa). It holds 3 reactions and 5 genes.
The model assigns no subsystems; reactions are grouped by the KEGG pathway of their KEGG reaction, so a group may be only a fragment of its pathway. Arrows are two-way because the pipeline did not curate directions.

1. ATP:D-glucose 6-phosphotransferase, EC 2.7.1.1, 2.7.1.2
   H(+) + beta-D-glucose 6-phosphate(2-) + ADP <-> ATP + D-glucopyranose  (intracellular)
   Genes: ERH_RS01270 or ERH_RS05100

2. 1D-myo-Inositol 3-phosphate phosphohydrolase, EC 3.1.3.25
   H2O + 1D-myo-inositol 3-phosphate(2-) <-> myo-inositol + phosphate  (intracellular)
   Genes: ERH_RS00765 or ERH_RS00770

3. alpha-D-Glucose 1-phosphate 1,6-phosphomutase, EC 5.4.2.2, 5.4.2.5
   beta-D-glucose 6-phosphate(2-) <-> alpha-D-glucose 1-phosphate(2-)  (intracellular)
   Genes: ERH_RS08110

Genes: ERH_RS01270, ERH_RS05100, ERH_RS00765, ERH_RS00770, ERH_RS08110